Alternate Carbon Metabolism in an organism or community that the file does not name
Subsystem of modelGb1_bin20 (Angione-Lab/XTREAM-WP2-metabolic-modelling), a genome-scale metabolic model of an organism or community that the file does not name. It holds 29 reactions and 23 genes.
The model file names no subsystems; reactions are grouped by the subsystem or pathway that their identifiers have in BiGG, VMH, KEGG or MetaCyc, so a group may be only a fragment of its pathway.

reaction | equation | compartment | EC | gene rule | PMID
N-acetylmuramate 6-phosphate hydrolase | N-acetylmuramate 6-phosphate + H2O => N-Acetyl-D-glucosamine 6-phosphate + D-Lactate | cytosol | 4.2.1.126 | - | -
Alcohol dehydrogenase (methanol) | Methanol + Nicotinamide adenine dinucleotide <=> Formaldehyde + H+ + Nicotinamide adenine dinucleotide - reduced | cytosol | 1.1.1.244 | - | -
Alcohol dehydrogenase (glycerol) | D-Glyceraldehyde + H+ + Nicotinamide adenine dinucleotide - reduced <=> Glycerol + Nicotinamide adenine dinucleotide | cytosol | 1.1.1.21, 1.1.1.72 | NODE_195383_length_1026_cov_26_621009 | -
Glycerol kinase | ATP + Glycerol => ADP + Glycerol 3-phosphate + H+ | cytosol | 2.7.1.30 | - | -
Aldehyde dehydrogenase (acetaldehyde, NAD) | Acetaldehyde + H2O + Nicotinamide adenine dinucleotide => Acetate + 2 H+ + Nicotinamide adenine dinucleotide - reduced | cytosol | 1.2.1.3, 1.2.1.5 | NODE_3588_length_10736_cov_25_965265 | -
3,5-cyclic-nucleotide phosphodiesterase | Cyclic diguanosine monophosphate + H2O => 5-Phosphoguanylyl(3->5)guanosine + H+ | cytosol | - | NODE_22489_length_3930_cov_28_172129 or NODE_33753_length_3107_cov_27_930865 or NODE_65277_length_2089_cov_29_251229 or NODE_81326_length_1824_cov_12_243640 | -
D(-)-tartrate dehydratase | D-tartrate => H2O + Oxaloacetate | cytosol | 4.2.1.81 | NODE_22025_length_3980_cov_27_119236 | -
2-methylcitrate synthase | H2O + Oxaloacetate + Propanoyl-CoA => 2-Methylcitrate + Coenzyme A + H+ | cytosol | 2.3.3.5 | - | -
A-galactosidase (melibiose) | H2O + Melibiose => D-Galactose + D-Glucose | cytosol | 3.2.1.22 | - | -
Galactokinase | ATP + D-Galactose <=> ADP + Alpha-D-Galactose 1-phosphate + H+ | cytosol | 2.7.1.6 | - | -
UDPglucose--hexose-1-phosphate uridylyltransferase | Alpha-D-Galactose 1-phosphate + UDPglucose <=> D-Glucose 1-phosphate + UDPgalactose | cytosol | 2.7.7.12 | - | -
Phosphoglucomutase | D-Glucose 1-phosphate <=> D-Glucose 6-phosphate | cytosol | 5.4.2.2, 5.4.2.5, 5.4.2.8 | NODE_117974_length_1438_cov_25_668836 or NODE_28799_length_3403_cov_29_027180 | -
UDPglucose 4-epimerase | UDPglucose <=> UDPgalactose | cytosol | 5.1.3.2 | NODE_23186_length_3861_cov_43_133999 or NODE_3910_length_10290_cov_29_967562 or NODE_49557_length_2468_cov_24_898052 or NODE_63458_length_2124_cov_22_506525 | -
Xylose isomerase | D-Glucose <=> D-Fructose | cytosol | 5.3.1.5 | - | -
Hydroxypyruvate isomerase | Hydroxypyruvate <=> 2-Hydroxy-3-oxopropanoate | cytosol | 5.3.1.22 | NODE_134064_length_1322_cov_24_029992 | -
Tartronate semialdehyde reductase | 2-Hydroxy-3-oxopropanoate + H+ + Nicotinamide adenine dinucleotide - reduced <=> (R)-Glycerate + Nicotinamide adenine dinucleotide | cytosol | 1.1.1.60 | - | -
Hydroxypyruvate reductase (NADH) | H+ + Hydroxypyruvate + Nicotinamide adenine dinucleotide - reduced => (R)-Glycerate + Nicotinamide adenine dinucleotide | cytosol | 1.1.1.26, 1.1.1.29, 1.1.1.81 | NODE_11705_length_5697_cov_27_799007 or NODE_96924_length_1632_cov_31_268231 | -
Hydroxypyruvate reductase (NADPH) | H+ + Hydroxypyruvate + Nicotinamide adenine dinucleotide phosphate - reduced => (R)-Glycerate + Nicotinamide adenine dinucleotide phosphate | cytosol | 1.1.1.79, 1.1.1.81 | NODE_11705_length_5697_cov_27_799007 | -
Ketoinositol reductase | 2-Inosose + H+ + Nicotinamide adenine dinucleotide phosphate - reduced => Myo-Inositol + Nicotinamide adenine dinucleotide phosphate | cytosol | - | NODE_148794_length_1235_cov_23_622034 | -
Methylisocitrate lyase | Methylisocitrate <=> Pyruvate + Succinate | cytosol | 4.1.3.30 | NODE_25970_length_3620_cov_23_884151 | -
Phosphoglycolate phosphatase | 2-Phosphoglycolate + H2O => Glycolate + Phosphate | cytosol | 3.1.3.18 | NODE_160118_length_1175_cov_24_984821 or NODE_201071_length_1006_cov_27_478444 | -
Glycolate oxidase | Glycolate + Menaquinone 8 => Glyoxylate + Menaquinol 8 | cytosol | - | NODE_11650_length_5710_cov_28_934571 | -
Phosphomannomutase | D-Mannose 1-phosphate <=> D-Mannose 6-phosphate | cytosol | 5.4.2.8 | NODE_28799_length_3403_cov_29_027180 | -
Mannose-6-phosphate isomerase | D-Mannose 6-phosphate <=> D-Fructose 6-phosphate | cytosol | 5.3.1.8 | - | -
Phosphopentomutase | Alpha-D-Ribose 1-phosphate <=> Alpha-D-Ribose 5-phosphate | cytosol | 5.4.2.2, 5.4.2.7 | NODE_28799_length_3403_cov_29_027180 | -
Trehalose-phosphatase | H2O + Alpha,alpha'-Trehalose 6-phosphate => Phosphate + Trehalose | cytosol | 3.1.3.12 | NODE_44352_length_2639_cov_27_526703 | -
TREP | Phosphate + Trehalose => D-Glucose 1-phosphate + D-Glucose | cytosol | - | - | -
Formyl-CoA Transferase | Formyl-CoA(4-) + Oxalate <=> Formate + Oxalyl-CoA | cytosol | 2.8.3.16 | - | -
Oxalyl-CoA decarboxylase | H+ + Oxalyl-CoA => CO2 + Formyl-CoA(4-) | cytosol | 4.1.1.8 | NODE_62371_length_2145_cov_26_677512 | -

Genes: NODE_195383_length_1026_cov_26_621009, NODE_3588_length_10736_cov_25_965265, NODE_22489_length_3930_cov_28_172129, NODE_33753_length_3107_cov_27_930865, NODE_65277_length_2089_cov_29_251229, NODE_81326_length_1824_cov_12_243640, NODE_22025_length_3980_cov_27_119236, NODE_11650_length_5710_cov_28_934571, NODE_134064_length_1322_cov_24_029992, NODE_11705_length_5697_cov_27_799007, NODE_96924_length_1632_cov_31_268231, NODE_148794_length_1235_cov_23_622034, NODE_25970_length_3620_cov_23_884151, NODE_62371_length_2145_cov_26_677512, NODE_160118_length_1175_cov_24_984821, NODE_201071_length_1006_cov_27_478444, NODE_117974_length_1438_cov_25_668836, NODE_28799_length_3403_cov_29_027180, NODE_44352_length_2639_cov_27_526703, NODE_23186_length_3861_cov_43_133999, NODE_3910_length_10290_cov_29_967562, NODE_49557_length_2468_cov_24_898052, NODE_63458_length_2124_cov_22_506525